De Novo Triacylglycerol Biosynthesis TG(10:0/8:0/i-18:0) (SMP0101455, PW102495)

Organism: Mus musculus
Category: Metabolic
Propagated by homology from PW032815

Summary
A triglyceride (TG, triacylglycerol, TAG, or triacylglyceride) is an ester derived from glycerol and three fatty acids. Triglycerides are the main constituents of body fat in humans and other animals, as well as vegetable fat. They are also present in the blood to enable the bidirectional transference of adipose fat and blood glucose from the liver, and are a major component of human skin oils (Wikipedia). De novo biosynthesis of triglycerides is also known as the phosphatidic acid pathway, and it is mainly associated with the liver and adipose tissue. All membrane-localized enzymes are coloured dark green in the image. First, dihydroxyacetone phosphate (or glycerone phosphate) from glycolysis is used by the cytosolic enzyme glycerol-3-phosphate dehydrogenase [NAD(+)] to synthesize sn-glycerol 3-phosphate. Second, the mitochondrial outer membrane enzyme glycerol-3-phosphate acyltransferase esterifies an acyl-group to the sn-1 position of sn-glycerol 3-phosphate to form 1-acyl-sn-glycerol 3-phosphate (lysophosphatidic acid or LPA). The next three steps are localized to the endoplasmic reticulum membrane. The enzyme 1-acyl-sn-glycerol-3-phosphate acyltransferase converts LPA into phosphatidic acid (1,2-diacyl-sn-glycerol 3-phosphate) by esterifying an acyl-group to the sn-2 position of the glycerol backbone. Next, magnesium-dependent phosphatidate phosphatase catalyzes the conversion of phosphatidic acid into diacylglycerol. Last, the enzyme diacylglycerol O-acyltransferase synthesizes triacylglycerol from diacylglycerol and a fatty acyl-CoA.

Reactions and transport
1. NADH + Dihydroxyacetone phosphate + Hydrogen Ion => NAD + Glycerol 3-phosphate; catalyst: Glycerol-3-phosphate dehydrogenase [NAD(+)], cytoplasmic (Gpd1)
2. Decanoyl-CoA + Glycerol 3-phosphate => Coenzyme A + LPA(10:0/0:0); catalyst: Glycerol-3-phosphate acyltransferase 1, mitochondrial (Gpam)
3. Transport: LPA(10:0/0:0) [Mitochondrial Outer Membrane] => LPA(10:0/0:0) [Endoplasmic Reticulum Membrane]
4. LPA(10:0/0:0) + Octanoyl-CoA => Coenzyme A + PA(10:0/8:0); catalyst: 1-acyl-sn-glycerol-3-phosphate acyltransferase beta (Agpat2)
5. Water + PA(10:0/8:0) => DG(10:0/8:0/0:0) + Phosphate; catalyst: Phosphatidate phosphatase LPIN1 (Lpin1)
6. Isooctadecanoyl-CoA + DG(10:0/8:0/0:0) => Coenzyme A + TG(10:0/8:0/i-18:0); catalyst: Diacylglycerol O-acyltransferase 1 (Dgat1)

Linked pathways
Glycolysis via Dihydroxyacetone phosphate

Proteins
Diacylglycerol O-acyltransferase 1 (Dgat1, Q9Z2A7); Glycerol-3-phosphate acyltransferase 1, mitochondrial (Gpam, Q61586); Phosphatidate phosphatase LPIN1 (Lpin1, Q91ZP3); 1-acyl-sn-glycerol-3-phosphate acyltransferase beta (Agpat2, Q8K3K7); Glycerol-3-phosphate dehydrogenase [NAD(+)], cytoplasmic (Gpd1, P13707)

Metabolites
Coenzyme A; DG(10:0/8:0/0:0); Decanoyl-CoA; Dihydroxyacetone phosphate; Glycerol 3-phosphate; Hydrogen Ion; Isooctadecanoyl-CoA; LPA(10:0/0:0); NAD; NADH; Octanoyl-CoA; PA(10:0/8:0); Phosphate; TG(10:0/8:0/i-18:0); Water

References
PMID 8944226